Membrane bioenergetics in Bacillus subtilis subsp. subtilis str. 168
Subsystem of LiL1_transposed_filled_constrained (YahyaFarooqi/AntiGEM), a genome-scale metabolic model of Bacillus subtilis subsp. subtilis str. 168. It holds 3 reactions and 10 genes.
The model file names no subsystems; reactions are grouped by the subsystem or pathway that their identifiers have in BiGG, VMH, KEGG or MetaCyc, so a group may be only a fragment of its pathway.

1. Cytochrome c reductase  menaquinol 7 3 protons (CYOR3m)
   2 Ferricytochrome c C42H50FeN8O6S2 [cytosol] + H+ [cytosol] + Menaquinol 7 [cytosol] → 2 Ferrocytochrome c C42H50FeN8O6S2 [cytosol] + 3 H+ [extracellular space] + Menaquinone 7 [cytosol]
   Genes: qcrA and qcrB and qcrC
   MetaNetX MNXR138193

2. Cytochrome c oxidase  He   2 (CYOO3), EC 1.9.3.1
   2 Ferrocytochrome c C42H50FeN8O6S2 [cytosol] + 6 H+ [cytosol] + 0.5 O2 [cytosol] → 2 Ferricytochrome c C42H50FeN8O6S2 [cytosol] + H2O [cytosol] + 4 H+ [extracellular space]
   Genes: ctaC and ctaD and ctaE and ctaF
   MetaNetX MNXR138190

3. NADH dehydrogenase  Menaquinone 7  no proton (NADH4)
   H+ + Menaquinone 7 + NADH → Menaquinol 7 + NAD+  (cytosol)
   Genes: yutJ or ndh or yumB
   Rhea 35562, 35559; MetaNetX MNXR101871

Genes: qcrA, qcrB, qcrC, ctaC, ctaD, ctaE, ctaF, yutJ, ndh, yumB